Phosphatidylcholine Biosynthesis PC(22:6(4Z,7Z,10Z,13Z,16Z,19Z)/20:2(11Z,14Z)) (SMP0166760)

Organism: Rattus norvegicus
Category: Metabolite Pathway / Metabolic

Reactions among these elements
1. Ethanolamine + Adenosine triphosphate => O-Phosphoethanolamine + Adenosine diphosphate + Hydrogen Ion; catalyst: Choline/ethanolamine kinase (Chka)
2. Cytidine triphosphate + O-Phosphoethanolamine => Pyrophosphate + CDP-ethanolamine; catalyst: Ethanolamine-phosphate cytidylyltransferase (Pcyt2)
3. CDP-ethanolamine + DG(22:6(4Z,7Z,10Z,13Z,16Z,19Z)/20:2(11Z,14Z)/0:0) => Cytidine monophosphate + PE(22:6(4Z,7Z,10Z,13Z,16Z,19Z)/20:2(11Z,14Z)); catalyst: Choline/ethanolaminephosphotransferase
4. S-Adenosylmethionine + PE(22:6(4Z,7Z,10Z,13Z,16Z,19Z)/20:2(11Z,14Z)) => S-Adenosylhomocysteine + PE-NMe(22:6(4Z,7Z,10Z,13Z,16Z,19Z)/20:2(11Z,14Z)); catalyst: Phosphatidylethanolamine N-methyltransferase
5. PE-NMe(22:6(4Z,7Z,10Z,13Z,16Z,19Z)/20:2(11Z,14Z)) + S-Adenosylmethionine => PE-NMe2(22:6(4Z,7Z,10Z,13Z,16Z,19Z)/20:2(11Z,14Z)) + S-Adenosylhomocysteine; catalyst: Phosphatidylethanolamine N-methyltransferase
6. S-Adenosylmethionine + PE-NMe2(22:6(4Z,7Z,10Z,13Z,16Z,19Z)/20:2(11Z,14Z)) => S-Adenosylhomocysteine + PC(22:6(4Z,7Z,10Z,13Z,16Z,19Z)/20:2(11Z,14Z)); catalyst: Phosphatidylethanolamine N-methyltransferase
7. Choline + Adenosine triphosphate => Phosphorylcholine + Adenosine diphosphate; catalyst: Choline/ethanolamine kinase (Chka)
8. Phosphorylcholine + Cytidine triphosphate + Hydrogen Ion => CDP-Choline + Pyrophosphate; catalyst: Choline-phosphate cytidylyltransferase (Pcyt1a)
9. CDP-Choline + DG(22:6(4Z,7Z,10Z,13Z,16Z,19Z)/20:2(11Z,14Z)/0:0) => Cytidine monophosphate + Hydrogen Ion + PC(22:6(4Z,7Z,10Z,13Z,16Z,19Z)/20:2(11Z,14Z)); catalyst: Choline/ethanolaminephosphotransferase
10. Phosphorylcholine => CDP-Choline; catalyst: Choline-phosphate cytidylyltransferase A (Pcyt2)
11. PS(22:6(4Z,7Z,10Z,13Z,16Z,19Z)/20:2(11Z,14Z)) => PE(22:6(4Z,7Z,10Z,13Z,16Z,19Z)/20:2(11Z,14Z)) + Carbon dioxide; catalyst: Phosphatidylserine decarboxylase

Proteins
Ethanolamine-phosphate cytidylyltransferase (Pcyt2, Q6AZ30); Ethanolamine-phosphate cytidylyltransferase (Pcyt2, O88637); Phosphatidylethanolamine N-methyltransferase (Pemt, Q08388); Phosphatidylethanolamine N-methyltransferase (Pemt, Q5BK89); Choline-phosphate cytidylyltransferase; Choline/ethanolamine kinase; Choline/EthanolaminePhosphoTransferase

Genes in the diagram
Pcyt1b, Etnk2, Selenoi, Pisd

Metabolites
Adenosine diphosphate; Adenosine triphosphate; Carbon dioxide; CDP-Choline; CDP-ethanolamine; Choline; Cytidine monophosphate; Cytidine triphosphate; DG(22:6(4Z,7Z,10Z,13Z,16Z,19Z)/20:2(11Z,14Z)/0:0); Ethanolamine; Hydrogen Ion; O-Phosphoethanolamine; PC(22:6(4Z,7Z,10Z,13Z,16Z,19Z)/20:2(11Z,14Z)); PE(22:6(4Z,7Z,10Z,13Z,16Z,19Z)/20:2(11Z,14Z)); PE-NMe(22:6(4Z,7Z,10Z,13Z,16Z,19Z)/20:2(11Z,14Z)); PE-NMe2(22:6(4Z,7Z,10Z,13Z,16Z,19Z)/20:2(11Z,14Z)); Phosphorylcholine; PS(22:6(4Z,7Z,10Z,13Z,16Z,19Z)/20:2(11Z,14Z)); Pyrophosphate; S-Adenosylhomocysteine; S-Adenosylmethionine

Description
Phosphatidylcholines (PC) are a class of phospholipids that incorporate a phosphocholine headgroup into a diacylglycerol backbone. They are the most abundant phospholipid in eukaryotic cell membranes and has both structural and signalling roles. In eukaryotes, there exist two phosphatidylcholine biosynthesis pathways: the Kennedy pathway and the methylation pathway. The Kennedy pathway begins with the direct phosphorylation of free choline into phosphocholine followed by conversion into CDP-choline and subsequently phosphatidylcholine. It is the major synthesis route in animals. The methylation pathway involves the 3 successive methylations of phosphatidylethanolamine to form phosphatidylcholine. The first reaction of the Kennedy pathway involves the cytosol-localized enzyme choline/ethanolamine kinase catalyzing the conversion of choline into phosphocholine. Second, choline-phosphate cytidylyltransferase, localized to the endoplasmic reticulum membrane, catalyzes the conversion of phosphocholine to CDP-choline. Last, choline/ethanolaminephosphotransferase catalyzes phosphatidylcholine biosynthesis from CDP-choline. It requires either magnesium or manganese ions as cofactors. A parallel Kennedy pathway forms phosphatidylethanolamine from ethanolamine - the only difference being a different enzyme, ethanolamine-phosphate cytidylyltransferase, catalyzing the second step. Phosphatidylethanolamine is also synthesized from phosphatidylserine in the mitochondrial membrane by phosphatidylserine decarboxylase. Phosphatidylethanolamine funnels into the methylation pathway in which phosphatidylethanolamine N-methyltransferase (PEMT) then catalyzes three sequential N-methylation steps to convert phosphatidylethanolamine to phosphatidylcholine. PEMT uses S-adenosyl-L-methionine as a methyl donor.

References
PMID 10493918, PMID 15489334, PMID 22673903, PMID 15057822, PMID 15632090